blankName (saracardoso/Metabolic_Models): Keratan sulfate biosynthesis
Organism: Homo sapiens
59 reactions and 22 genes.

reaction | equation | compartment | EC | gene rule | PMID
MAR07335 | CMP-N-acetylneuraminate + l2fn2m2masn -> CMP + H+ + keratan sulfate I biosynthesis, precursor 1 | Golgi apparatus | 2.4.99.6 | ST3GAL4 or ST3GAL3 | -
MAR07336 | keratan sulfate I biosynthesis, precursor 1 + UDP-N-acetylglucosamine -> H+ + keratan sulfate I biosynthesis, precursor 2 + UDP | Golgi apparatus | - | B3GNT7 or B3GNT2 or B4GAT1 or QTGAL or B3GNT4 or B3GNT8 or B3GNT3 | -
MAR07337 | keratan sulfate I biosynthesis, precursor 2 + UDP-galactose -> H+ + keratan sulfate I biosynthesis, precursor 3 + UDP | Golgi apparatus | - | B4GALT1 or B4GALT2 or B4GALT5 or B4GALT3 | -
MAR07338 | keratan sulfate I biosynthesis, precursor 3 + UDP-N-acetylglucosamine -> H+ + keratan sulfate I biosynthesis, precursor 4 + UDP | Golgi apparatus | - | B3GNT7 or B3GNT2 or B4GAT1 or QTGAL or B3GNT4 or B3GNT8 or B3GNT3 | -
MAR07339 | keratan sulfate I biosynthesis, precursor 4 + PAPS -> H+ + keratan sulfate I biosynthesis, precursor 5 + PAP | Golgi apparatus | 2.8.2.- | CHST5 or CHST4 or CHST2 or CHST6 | -
MAR07340 | keratan sulfate I biosynthesis, precursor 5 + UDP-galactose -> H+ + keratan sulfate I biosynthesis, precursor 6 + UDP | Golgi apparatus | - | B4GALT1 or B4GALT2 or B4GALT5 or B4GALT3 | -
MAR07341 | keratan sulfate I biosynthesis, precursor 6 + UDP-N-acetylglucosamine -> H+ + keratan sulfate I biosynthesis, precursor 7 + UDP | Golgi apparatus | - | B3GNT7 or B3GNT2 or B4GAT1 or QTGAL or B3GNT4 or B3GNT8 or B3GNT3 | -
MAR07342 | keratan sulfate I biosynthesis, precursor 7 + PAPS -> H+ + keratan sulfate I biosynthesis, precursor 8 + PAP | Golgi apparatus | 2.8.2.- | CHST5 or CHST4 or CHST2 or CHST6 | -
MAR07343 | keratan sulfate I biosynthesis, precursor 8 + UDP-galactose -> H+ + keratan sulfate I biosynthesis, precursor 9 + UDP | Golgi apparatus | - | B4GALT1 or B4GALT2 or B4GALT5 or B4GALT3 | -
MAR07344 | keratan sulfate I biosynthesis, precursor 9 + UDP-N-acetylglucosamine -> H+ + keratan sulfate I biosynthesis, precursor 10 + UDP | Golgi apparatus | - | B3GNT7 or B3GNT2 or B4GAT1 or QTGAL or B3GNT4 or B3GNT8 or B3GNT3 | -
MAR07345 | keratan sulfate I biosynthesis, precursor 10 + PAPS -> H+ + keratan sulfate I biosynthesis, precursor 11 + PAP | Golgi apparatus | 2.8.2.- | CHST5 or CHST4 or CHST2 or CHST6 | -
MAR07346 | keratan sulfate I biosynthesis, precursor 11 + UDP-galactose -> H+ + keratan sulfate I biosynthesis, precursor 12 + UDP | Golgi apparatus | - | B4GALT1 or B4GALT2 or B4GALT5 or B4GALT3 | -
MAR07347 | keratan sulfate I biosynthesis, precursor 12 + UDP-N-acetylglucosamine -> H+ + keratan sulfate I biosynthesis, precursor 13 + UDP | Golgi apparatus | - | B3GNT7 or B3GNT2 or B4GAT1 or QTGAL or B3GNT4 or B3GNT8 or B3GNT3 | -
MAR07348 | keratan sulfate I biosynthesis, precursor 13 + PAPS -> H+ + keratan sulfate I biosynthesis, precursor 14 + PAP | Golgi apparatus | 2.8.2.- | CHST5 or CHST4 or CHST2 or CHST6 | -
MAR07349 | keratan sulfate I biosynthesis, precursor 14 + UDP-galactose -> H+ + keratan sulfate I biosynthesis, precursor 15 + UDP | Golgi apparatus | - | B4GALT1 or B4GALT2 or B4GALT5 or B4GALT3 | -
MAR07350 | keratan sulfate I biosynthesis, precursor 15 + UDP-N-acetylglucosamine -> H+ + keratan sulfate I biosynthesis, precursor 16 + UDP | Golgi apparatus | - | B3GNT7 or B3GNT2 or B4GAT1 or QTGAL or B3GNT4 or B3GNT8 or B3GNT3 | -
MAR07351 | keratan sulfate I biosynthesis, precursor 16 + PAPS -> H+ + keratan sulfate I biosynthesis, precursor 17 + PAP | Golgi apparatus | 2.8.2.- | CHST5 or CHST4 or CHST2 or CHST6 | -
MAR07352 | keratan sulfate I biosynthesis, precursor 17 + UDP-galactose -> H+ + keratan sulfate I biosynthesis, precursor 18 + UDP | Golgi apparatus | - | B4GALT1 or B4GALT2 or B4GALT5 or B4GALT3 | -
MAR07353 | keratan sulfate I biosynthesis, precursor 18 + UDP-N-acetylglucosamine -> H+ + keratan sulfate I biosynthesis, precursor 19 + UDP | Golgi apparatus | - | B3GNT7 or B3GNT2 or B4GAT1 or QTGAL or B3GNT4 or B3GNT8 or B3GNT3 | -
MAR07354 | keratan sulfate I biosynthesis, precursor 19 + PAPS -> H+ + keratan sulfate I biosynthesis, precursor 20 + PAP | Golgi apparatus | 2.8.2.- | CHST5 or CHST4 or CHST2 or CHST6 | -
MAR07355 | keratan sulfate I biosynthesis, precursor 20 + UDP-galactose -> H+ + keratan sulfate I biosynthesis, precursor 21 + UDP | Golgi apparatus | - | B4GALT1 or B4GALT2 or B4GALT5 or B4GALT3 | -
MAR07356 | keratan sulfate I biosynthesis, precursor 21 + UDP-N-acetylglucosamine -> H+ + keratan sulfate I biosynthesis, precursor 22 + UDP | Golgi apparatus | - | B3GNT7 or B3GNT2 or B4GAT1 or QTGAL or B3GNT4 or B3GNT8 or B3GNT3 | -
MAR07357 | keratan sulfate I biosynthesis, precursor 22 + PAPS -> H+ + keratan sulfate I biosynthesis, precursor 23 + PAP | Golgi apparatus | 2.8.2.- | CHST5 or CHST4 or CHST2 or CHST6 | -
MAR07358 | keratan sulfate I biosynthesis, precursor 23 + UDP-galactose -> H+ + keratan sulfate I biosynthesis, precursor 24 + UDP | Golgi apparatus | - | B4GALT1 or B4GALT2 or B4GALT5 or B4GALT3 | -
MAR07359 | keratan sulfate I biosynthesis, precursor 24 + UDP-N-acetylglucosamine -> H+ + keratan sulfate I biosynthesis, precursor 25 + UDP | Golgi apparatus | - | B3GNT7 or B3GNT2 or B4GAT1 or QTGAL or B3GNT4 or B3GNT8 or B3GNT3 | -
MAR07360 | keratan sulfate I biosynthesis, precursor 25 + PAPS -> H+ + keratan sulfate I biosynthesis, precursor 26 + PAP | Golgi apparatus | 2.8.2.- | CHST5 or CHST4 or CHST2 or CHST6 | -
MAR07361 | keratan sulfate I biosynthesis, precursor 26 + UDP-galactose -> H+ + keratan sulfate I biosynthesis, precursor 27 + UDP | Golgi apparatus | - | B4GALT1 or B4GALT2 or B4GALT5 or B4GALT3 | -
MAR07362 | keratan sulfate I biosynthesis, precursor 27 + UDP-N-acetylglucosamine -> H+ + keratan sulfate I biosynthesis, precursor 28 + UDP | Golgi apparatus | - | B3GNT7 or B3GNT2 or B4GAT1 or QTGAL or B3GNT4 or B3GNT8 or B3GNT3 | -
MAR07363 | keratan sulfate I biosynthesis, precursor 28 + PAPS -> H+ + keratan sulfate I biosynthesis, precursor 29 + PAP | Golgi apparatus | 2.8.2.- | CHST5 or CHST4 or CHST2 or CHST6 | -
MAR07364 | keratan sulfate I biosynthesis, precursor 29 + UDP-galactose -> H+ + keratan sulfate I biosynthesis, precursor 30 + UDP | Golgi apparatus | - | B4GALT1 or B4GALT2 or B4GALT5 or B4GALT3 | -
MAR07365 | keratan sulfate I biosynthesis, precursor 30 + UDP-N-acetylglucosamine -> H+ + keratan sulfate I biosynthesis, precursor 31 + UDP | Golgi apparatus | - | B3GNT7 or B3GNT2 or B4GAT1 or QTGAL or B3GNT4 or B3GNT8 or B3GNT3 | -
MAR07366 | keratan sulfate I biosynthesis, precursor 31 + PAPS -> H+ + keratan sulfate I biosynthesis, precursor 32 + PAP | Golgi apparatus | 2.8.2.- | CHST5 or CHST4 or CHST2 or CHST6 | -
MAR07367 | keratan sulfate I biosynthesis, precursor 32 + UDP-galactose -> H+ + keratan sulfate I biosynthesis, precursor 33 + UDP | Golgi apparatus | - | B4GALT1 or B4GALT2 or B4GALT5 or B4GALT3 | -
MAR07368 | keratan sulfate I biosynthesis, precursor 33 + UDP-N-acetylglucosamine -> H+ + keratan sulfate I biosynthesis, precursor 34 + UDP | Golgi apparatus | - | B3GNT7 or B3GNT2 or B4GAT1 or QTGAL or B3GNT4 or B3GNT8 or B3GNT3 | -
MAR07369 | keratan sulfate I biosynthesis, precursor 34 + PAPS -> H+ + keratan sulfate I biosynthesis, precursor 35 + PAP | Golgi apparatus | 2.8.2.- | CHST5 or CHST4 or CHST2 or CHST6 | -
MAR07370 | keratan sulfate I biosynthesis, precursor 35 + UDP-galactose -> H+ + keratan sulfate I biosynthesis, precursor 36 + UDP | Golgi apparatus | - | B4GALT1 or B4GALT2 or B4GALT5 or B4GALT3 | -
MAR07371 | keratan sulfate I biosynthesis, precursor 36 + PAPS -> H+ + keratan sulfate I + PAP | Golgi apparatus | 2.8.2.17, 2.8.2.21 | CHST3 or CHST7 or CHST1 | -
MAR07442 | CMP-N-acetylneuraminate + core 2 -> CMP + H+ + keratan sulfate II biosynthesis, precursor 1 | Golgi apparatus | 2.4.99.4 | ST3GAL1 or ST3GAL4 or ST3GAL2 | -
MAR07443 | keratan sulfate II biosynthesis, precursor 1 + UDP-galactose -> H+ + keratan sulfate II biosynthesis, precursor 2 + UDP | Golgi apparatus | - | B4GALT1 or B4GALT2 or B4GALT5 or B4GALT3 | -
MAR07444 | keratan sulfate II biosynthesis, precursor 2 + UDP-N-acetylglucosamine -> H+ + keratan sulfate II biosynthesis, precursor 3 + UDP | Golgi apparatus | - | B3GNT7 or B3GNT2 or B4GAT1 or QTGAL or B3GNT4 or B3GNT8 or B3GNT3 | -
MAR07445 | keratan sulfate II biosynthesis, precursor 3 + UDP-galactose -> H+ + keratan sulfate II biosynthesis, precursor 4 + UDP | Golgi apparatus | - | B4GALT1 or B4GALT2 or B4GALT5 or B4GALT3 | -
MAR07446 | keratan sulfate II biosynthesis, precursor 4 + UDP-N-acetylglucosamine -> H+ + keratan sulfate II biosynthesis, precursor 5 + UDP | Golgi apparatus | - | B3GNT7 or B3GNT2 or B4GAT1 or QTGAL or B3GNT4 or B3GNT8 or B3GNT3 | -
MAR07447 | keratan sulfate II biosynthesis, precursor 5 + PAPS -> H+ + keratan sulfate II biosynthesis, precursor 6 + PAP | Golgi apparatus | 2.8.2.- | CHST5 or CHST4 or CHST2 or CHST6 | -
MAR07448 | keratan sulfate II biosynthesis, precursor 6 + UDP-galactose -> H+ + keratan sulfate II biosynthesis, precursor 7 + UDP | Golgi apparatus | - | B4GALT1 or B4GALT2 or B4GALT5 or B4GALT3 | -
MAR07449 | keratan sulfate II biosynthesis, precursor 7 + UDP-N-acetylglucosamine -> H+ + keratan sulfate II biosynthesis, precursor 8 + UDP | Golgi apparatus | - | B3GNT7 or B3GNT2 or B4GAT1 or QTGAL or B3GNT4 or B3GNT8 or B3GNT3 | -
MAR07450 | keratan sulfate II biosynthesis, precursor 8 + PAPS -> H+ + keratan sulfate II biosynthesis, precursor 9 + PAP | Golgi apparatus | 2.8.2.- | CHST5 or CHST4 or CHST2 or CHST6 | -
MAR07451 | keratan sulfate II biosynthesis, precursor 9 + UDP-galactose -> H+ + keratan sulfate II biosynthesis, precursor 10 + UDP | Golgi apparatus | - | B4GALT1 or B4GALT2 or B4GALT5 or B4GALT3 | -
MAR07452 | keratan sulfate II biosynthesis, precursor 10 + PAPS -> H+ + keratan sulfate II (core 2-linked) + PAP | Golgi apparatus | 2.8.2.17, 2.8.2.21 | CHST3 or CHST7 or CHST1 | -
MAR07471 | core 4 + 2 UDP-galactose -> 2 H+ + keratan sulfate II (core 4-linked), biosynthesis, precursor 1 + 2 UDP | Golgi apparatus | - | B4GALT1 or B4GALT2 or B4GALT5 or B4GALT3 | -
MAR07472 | CMP-N-acetylneuraminate + keratan sulfate II (core 4-linked), biosynthesis, precursor 1 -> CMP + H+ + keratan sulfate II (core 4-linked), biosynthesis, precursor 2 | Golgi apparatus | 2.4.99.4 | ST3GAL1 or ST3GAL4 or ST3GAL2 | -
MAR07473 | keratan sulfate II (core 4-linked), biosynthesis, precursor 2 + UDP-N-acetylglucosamine -> H+ + keratan sulfate II (core 4-linked), biosynthesis, precursor 3 + UDP | Golgi apparatus | - | B3GNT7 or B3GNT2 or B4GAT1 or QTGAL or B3GNT4 or B3GNT8 or B3GNT3 | -
MAR07474 | keratan sulfate II (core 4-linked), biosynthesis, precursor 3 + UDP-galactose -> H+ + keratan sulfate II (core 4-linked), biosynthesis, precursor 4 + UDP | Golgi apparatus | - | B4GALT1 or B4GALT2 or B4GALT5 or B4GALT3 | -
MAR07475 | keratan sulfate II (core 4-linked), biosynthesis, precursor 4 + UDP-N-acetylglucosamine -> H+ + keratan sulfate II (core 4-linked), biosynthesis, precursor 5 + UDP | Golgi apparatus | - | B3GNT7 or B3GNT2 or B4GAT1 or QTGAL or B3GNT4 or B3GNT8 or B3GNT3 | -
MAR07476 | keratan sulfate II (core 4-linked), biosynthesis, precursor 5 + PAPS -> H+ + keratan sulfate II (core 4-linked), biosynthesis, precursor 6 + PAP | Golgi apparatus | 2.8.2.- | CHST5 or CHST4 or CHST2 or CHST6 | -
MAR07477 | keratan sulfate II (core 4-linked), biosynthesis, precursor 6 + UDP-galactose -> H+ + keratan sulfate II (core 4-linked), biosynthesis, precursor 7 + UDP | Golgi apparatus | - | B4GALT1 or B4GALT2 or B4GALT5 or B4GALT3 | -
MAR07478 | keratan sulfate II (core 4-linked), biosynthesis, precursor 7 + UDP-N-acetylglucosamine -> H+ + keratan sulfate II (core 4-linked), biosynthesis, precursor 8 + UDP | Golgi apparatus | - | B3GNT7 or B3GNT2 or B4GAT1 or QTGAL or B3GNT4 or B3GNT8 or B3GNT3 | -
MAR07479 | keratan sulfate II (core 4-linked), biosynthesis, precursor 8 + PAPS -> H+ + keratan sulfate II (core 4-linked), biosynthesis, precursor 9 + PAP | Golgi apparatus | 2.8.2.- | CHST5 or CHST4 or CHST2 or CHST6 | -
MAR07480 | keratan sulfate II (core 4-linked), biosynthesis, precursor 9 + UDP-galactose -> H+ + keratan sulfate II (core 4-linked), biosynthesis, precursor 10 + UDP | Golgi apparatus | - | B4GALT1 or B4GALT2 or B4GALT5 or B4GALT3 | -
MAR07481 | keratan sulfate II (core 4-linked), biosynthesis, precursor 10 + PAPS -> H+ + keratan sulfate II (core 4-linked) + PAP | Golgi apparatus | 2.8.2.17, 2.8.2.21 | CHST3 or CHST7 or CHST1 | -